L-tyrosine degradation V (Stickland reaction) in an organism or community that the file does not name
Subsystem of Oscillatoria-nigro-viridis (paromita98/RECONSTRUCTION-OF-GENOME-SCALE-METABOLIC-MODEL), a genome-scale metabolic model of an organism or community that the file does not name. It holds 12 reactions and 2 genes.

1. L-Tryptophan:2-oxoglutarate aminotransferase (rxn00483_c0), EC 2.6.1.1, 2.6.1.57, 2.6.1.27
   2-Oxoglutarate + L-Tryptophan ⇌ L-Glutamate + Indolepyruvate  (cytosol)
   Genes: NC_019729_1_1965536_1966696
   KEGG R00684; MetaNetX MNXR104947

2. 5-Hydroxy-L-tryptophan:2-oxoglutarate aminotransferase (rxn01947_c0), EC 2.6.1.1, 2.6.1.57, 2.6.1.27
   2-Oxoglutarate + 5-Hydroxy-L-tryptophan ⇌ L-Glutamate + 5-Hydroxyindolepyruvate  (cytosol)
   Genes: NC_019729_1_1965536_1966696
   MetaNetX MNXR107675

3. Indolelactate:NAD+ oxidoreductase (rxn01447_c0), EC 1.1.1.110, 1.1.1.222
   NAD + Indolelactate ⇌ H+ + NADH + Indolepyruvate  (cytosol)
   Genes: NC_019729_1_92800_93660
   KEGG R01971; MetaNetX MNXR107253

4. Phenyllactate:NAD+ oxidoreductase (rxn00997_c0), EC 1.1.1.110, 1.1.1.222
   NAD + PLCT ⇌ H+ + NADH + Phenylpyruvate  (cytosol)
   Genes: NC_019729_1_92800_93660
   MetaNetX MNXR106955

5. Phenyllactate:NADP+ oxidoreductase (rxn00998_c0), EC 1.1.1.110, 1.1.1.222
   NADP + PLCT ⇌ H+ + NADPH + Phenylpyruvate  (cytosol)
   Genes: NC_019729_1_92800_93660
   MetaNetX MNXR106956

6. 4-hydroxyphenyllactate:NAD+ oxidoreductase (rxn02392_c0), EC 1.1.1.110, 1.1.1.222
   NAD + HPL ⇌ H+ + NADH + p-hydroxyphenylpyruvate  (cytosol)
   Genes: NC_019729_1_92800_93660
   KEGG R03336; MetaNetX MNXR94842

7. (R)-3-(4-hydroxyphenyl)lactate:NAD+ 2-oxidoreductase (rxn02393_c0), EC 1.1.1.110, 1.1.1.222
   NAD + (R)-3-(4-Hydroxyphenyl)lactate ⇌ H+ + NADH + p-hydroxyphenylpyruvate  (cytosol)
   Genes: NC_019729_1_92800_93660
   KEGG R03337; MetaNetX MNXR108103

8. 4-Hydroxyphenyllactate:NADP+ oxidoreductase (rxn02394_c0), EC 1.1.1.110, 1.1.1.222
   NADP + HPL ⇌ H+ + NADPH + p-hydroxyphenylpyruvate  (cytosol)
   Genes: NC_019729_1_92800_93660
   KEGG R03338; MetaNetX MNXR108104

9. (R)-3-(4-hydroxyphenyl)lactate:NADP+ 2-oxidoreductase (rxn02395_c0), EC 1.1.1.110, 1.1.1.222
   NADP + (R)-3-(4-Hydroxyphenyl)lactate ⇌ H+ + NADPH + p-hydroxyphenylpyruvate  (cytosol)
   Genes: NC_019729_1_92800_93660
   KEGG R03339; MetaNetX MNXR108105

10. (E)-cinnamoyl-CoA:(R)-phenyllactate CoA-transferase (rxn07603_c0), EC 2.8.3.17
   H+ + PLCT + Cinnamoyl-CoA → (E)-Cinnamate + (R)-Phenyllactyl-CoA  (cytosol)
   KEGG R07796; MetaNetX MNXR111381

11. 3-(aryl)acryloyl-CoA:(R)-3-(aryl)lactate CoA-transferase (rxn43343_c0), EC 2.8.3.17
   Indolelactate + (E)-3-(indol-3-yl)acryloyl-CoA ⇌ (R)-3-(indol-3-yl)lactoyl-CoA + (2E)-3-(1H-indol-3-yl)prop-2-enoate  (cytosol)

12. 3-(aryl)acryloyl-CoA:(R)-3-(aryl)lactate CoA-transferase (rxn46948_c0), EC 2.8.3.17
   4-Coumaroyl-CoA + (R)-3-(4-Hydroxyphenyl)lactate ⇌ 4-Coumarate + (2R)-2-hydroxy-3-(4-hydroxyphenyl)propanoyl-CoA  (cytosol)

Genes: NC_019729_1_1965536_1966696, NC_019729_1_92800_93660